Atrazine degradation in Apilactobacillus kunkeei
Subsystem of Lactobacillus kunkeei strain Fhon2 (Tjmoutinho/Lactobacillus), a genome-scale metabolic model of Apilactobacillus kunkeei. It holds 4 reactions and 2 genes.
The model file names no subsystems; reactions are grouped by the subsystem or pathway that their identifiers have in BiGG, VMH, KEGG or MetaCyc, so a group may be only a fragment of its pathway.

1. rxn04779, EC 3.5.4.-
   H2O + H+ + Cyromazine <-> NH3 + N-Cyclopropylammeline  (cytosol)
   Genes: 148814_._7_._peg_._919

2. rxn04780, EC 3.5.4.-
   H2O + H+ + N-Cyclopropylammeline <-> NH3 + N-Cyclopropylammelide  (cytosol)
   Genes: 148814_._7_._peg_._919

3. rxn04781, EC 3.5.4.-
   H2O + H+ + N-Cyclopropylammelide <-> Cyanuric acid + Cyclopropylamine  (cytosol)
   Genes: 148814_._7_._peg_._919

4. biuret amidohydrolase, EC 3.5.1.84
   H2O + Biuret <-> NH3 + Allophanate  (cytosol)
   Genes: 148814_._7_._peg_._930

Genes: 148814_._7_._peg_._919, 148814_._7_._peg_._930